A KEGG organism pathway
Organism: Xanthomonas oryzae pv. oryzae PXO99A (Prokaryotes > Bacteria > other Gammaproteobacteria > Xanthomonas)
Projected from a reference pathway through KEGG orthologs, so not all of it need apply to this organism.

## Reaction sequence 1
Step 1: Acetyl-[acyl-carrier protein] + Malonyl-[acyl-carrier protein] => Acetoacetyl-[acp]. Acetyl-[acyl-carrier protein] + Malonyl-[acyl-carrier protein] <=> Acetoacetyl-[acp] + CO2 + Acyl-carrier protein (R04355, EC 2.3.1.179, 2.3.1.41). Catalysed by 3-oxoacyl-[acyl-carrier-protein] synthase I: PXO_02883, PXO_03137; 3-oxoacyl-[acyl-carrier-protein] synthase II: PXO_02711.
Step 2: Acetoacetyl-[acp] => (3R)-3-Hydroxybutanoyl-[acyl-carrier protein]. (3R)-3-Hydroxybutanoyl-[acyl-carrier protein] + NADP+ <=> Acetoacetyl-[acp] + NADPH + H+ (R04533, EC 1.1.1.100). Catalysed by 3-oxoacyl-[acyl-carrier protein] reductase: fabG (PXO_02709), PXO_02878, PXO_03629.
Step 3: (3R)-3-Hydroxybutanoyl-[acyl-carrier protein] => But-2-enoyl-[acyl-carrier protein]. (3R)-3-Hydroxybutanoyl-[acyl-carrier protein] <=> But-2-enoyl-[acyl-carrier protein] + H2O (R04428, EC 4.2.1.59). Catalysed by 3-hydroxyacyl-[acyl-carrier protein] dehydratase / trans-2-decenoyl-[acyl-carrier protein] isomerase: fabA (PXO_03138); 3-hydroxyacyl-[acyl-carrier-protein] dehydratase: fabZ (PXO_01118).
Step 4: But-2-enoyl-[acyl-carrier protein] => Butyryl-[acp]. Butyryl-[acp] + NAD+ <=> But-2-enoyl-[acyl-carrier protein] + NADH + H+ (R04429, EC 1.3.1.9). Catalysed by enoyl-[acyl-carrier protein] reductase / trans-2-enoyl-CoA reductase (NAD+): PXO_03458.
Step 5: Butyryl-[acp] + Malonyl-[acyl-carrier protein] => 3-Oxohexanoyl-[acp]. Butyryl-[acp] + Malonyl-[acyl-carrier protein] <=> 3-Oxohexanoyl-[acp] + CO2 + Acyl-carrier protein (R04952, EC 2.3.1.179, 2.3.1.41). Catalysed by 3-oxoacyl-[acyl-carrier-protein] synthase I: PXO_02883, PXO_03137; 3-oxoacyl-[acyl-carrier-protein] synthase II: PXO_02711.
Step 6: 3-Oxohexanoyl-[acp] => (3R)-3-Hydroxyhexanoyl-[acyl-carrier protein]. (3R)-3-Hydroxyhexanoyl-[acyl-carrier protein] + NADP+ <=> 3-Oxohexanoyl-[acp] + NADPH + H+ (R04953, EC 1.1.1.100). Catalysed by 3-oxoacyl-[acyl-carrier protein] reductase: fabG, PXO_02878, PXO_03629.
Step 7: (3R)-3-Hydroxyhexanoyl-[acyl-carrier protein] => trans-Hex-2-enoyl-[acp]. (3R)-3-Hydroxyhexanoyl-[acyl-carrier protein] <=> trans-Hex-2-enoyl-[acp] + H2O (R04954, EC 4.2.1.59). Catalysed by 3-hydroxyacyl-[acyl-carrier protein] dehydratase / trans-2-decenoyl-[acyl-carrier protein] isomerase: fabA; 3-hydroxyacyl-[acyl-carrier-protein] dehydratase: fabZ.
Step 8: trans-Hex-2-enoyl-[acp] => Hexanoyl-[acp]. Hexanoyl-[acp] + NAD+ <=> trans-Hex-2-enoyl-[acp] + NADH + H+ (R04955, EC 1.3.1.9). Catalysed by enoyl-[acyl-carrier protein] reductase / trans-2-enoyl-CoA reductase (NAD+): PXO_03458.
Step 9: Hexanoyl-[acp] + Malonyl-[acyl-carrier protein] => 3-Oxooctanoyl-[acp]. Hexanoyl-[acp] + Malonyl-[acyl-carrier protein] <=> 3-Oxooctanoyl-[acp] + CO2 + Acyl-carrier protein (R04957, EC 2.3.1.179, 2.3.1.41). Catalysed by 3-oxoacyl-[acyl-carrier-protein] synthase I: PXO_02883, PXO_03137; 3-oxoacyl-[acyl-carrier-protein] synthase II: PXO_02711.
Step 10: 3-Oxooctanoyl-[acp] => (3R)-3-Hydroxyoctanoyl-[acyl-carrier protein]. (3R)-3-Hydroxyoctanoyl-[acyl-carrier protein] + NADP+ <=> 3-Oxooctanoyl-[acp] + NADPH + H+ (R04536, EC 1.1.1.100). Catalysed by 3-oxoacyl-[acyl-carrier protein] reductase: fabG, PXO_02878, PXO_03629.
Step 11: (3R)-3-Hydroxyoctanoyl-[acyl-carrier protein] => trans-Oct-2-enoyl-[acp]. (3R)-3-Hydroxyoctanoyl-[acyl-carrier protein] <=> trans-Oct-2-enoyl-[acp] + H2O (R04537, EC 4.2.1.59). Catalysed by 3-hydroxyacyl-[acyl-carrier protein] dehydratase / trans-2-decenoyl-[acyl-carrier protein] isomerase: fabA; 3-hydroxyacyl-[acyl-carrier-protein] dehydratase: fabZ.
Step 12: trans-Oct-2-enoyl-[acp] => Octanoyl-[acp]. Octanoyl-[acp] + NAD+ <=> trans-Oct-2-enoyl-[acp] + NADH + H+ (R04958, EC 1.3.1.9). Catalysed by enoyl-[acyl-carrier protein] reductase / trans-2-enoyl-CoA reductase (NAD+): PXO_03458.
Step 13: Octanoyl-[acp] + Malonyl-[acyl-carrier protein] => 3-Oxodecanoyl-[acp]. Octanoyl-[acp] + Malonyl-[acyl-carrier protein] <=> 3-Oxodecanoyl-[acp] + CO2 + Acyl-carrier protein (R04960, EC 2.3.1.179, 2.3.1.41). Catalysed by 3-oxoacyl-[acyl-carrier-protein] synthase I: PXO_02883, PXO_03137; 3-oxoacyl-[acyl-carrier-protein] synthase II: PXO_02711.
Step 14: 3-Oxodecanoyl-[acp] => (3R)-3-Hydroxydecanoyl-[acyl-carrier protein]. (3R)-3-Hydroxydecanoyl-[acyl-carrier protein] + NADP+ <=> 3-Oxodecanoyl-[acp] + NADPH (R04534, EC 1.1.1.100). Catalysed by 3-oxoacyl-[acyl-carrier protein] reductase: fabG, PXO_02878, PXO_03629.
Step 15: (3R)-3-Hydroxydecanoyl-[acyl-carrier protein] => trans-Dec-2-enoyl-[acp]. (3R)-3-Hydroxydecanoyl-[acyl-carrier protein] <=> trans-Dec-2-enoyl-[acp] + H2O (R04535, EC 4.2.1.59). Catalysed by 3-hydroxyacyl-[acyl-carrier protein] dehydratase / trans-2-decenoyl-[acyl-carrier protein] isomerase: fabA; 3-hydroxyacyl-[acyl-carrier-protein] dehydratase: fabZ.
Step 16: trans-Dec-2-enoyl-[acp] => Decanoyl-[acp]. Decanoyl-[acp] + NAD+ <=> trans-Dec-2-enoyl-[acp] + NADH + H+ (R04961, EC 1.3.1.9). Catalysed by enoyl-[acyl-carrier protein] reductase / trans-2-enoyl-CoA reductase (NAD+): PXO_03458.
Step 17: Decanoyl-[acp] + Malonyl-[acyl-carrier protein] => 3-Oxododecanoyl-[acp]. Decanoyl-[acp] + Malonyl-[acyl-carrier protein] <=> 3-Oxododecanoyl-[acp] + CO2 + Acyl-carrier protein (R04963, EC 2.3.1.179, 2.3.1.41). Catalysed by 3-oxoacyl-[acyl-carrier-protein] synthase I: PXO_02883, PXO_03137; 3-oxoacyl-[acyl-carrier-protein] synthase II: PXO_02711.
Step 18: 3-Oxododecanoyl-[acp] => (3R)-3-Hydroxydodecanoyl-[acyl-carrier protein]. (3R)-3-Hydroxydodecanoyl-[acyl-carrier protein] + NADP+ <=> 3-Oxododecanoyl-[acp] + NADPH + H+ (R04964, EC 1.1.1.100). Catalysed by 3-oxoacyl-[acyl-carrier protein] reductase: fabG, PXO_02878, PXO_03629.
Step 19: (3R)-3-Hydroxydodecanoyl-[acyl-carrier protein] => trans-Dodec-2-enoyl-[acp]. (3R)-3-Hydroxydodecanoyl-[acyl-carrier protein] <=> trans-Dodec-2-enoyl-[acp] + H2O (R04965, EC 4.2.1.59). Catalysed by 3-hydroxyacyl-[acyl-carrier protein] dehydratase / trans-2-decenoyl-[acyl-carrier protein] isomerase: fabA; 3-hydroxyacyl-[acyl-carrier-protein] dehydratase: fabZ.
Step 20: trans-Dodec-2-enoyl-[acp] => Dodecanoyl-[acyl-carrier protein]. Dodecanoyl-[acyl-carrier protein] + NAD+ <=> trans-Dodec-2-enoyl-[acp] + NADH + H+ (R04724, EC 1.3.1.9). Catalysed by enoyl-[acyl-carrier protein] reductase / trans-2-enoyl-CoA reductase (NAD+): PXO_03458.
Step 21: Dodecanoyl-[acyl-carrier protein] + Malonyl-[acyl-carrier protein] => 3-Oxotetradecanoyl-[acp]. Dodecanoyl-[acyl-carrier protein] + Malonyl-[acyl-carrier protein] <=> 3-Oxotetradecanoyl-[acp] + CO2 + Acyl-carrier protein (R04726, EC 2.3.1.179, 2.3.1.41). Catalysed by 3-oxoacyl-[acyl-carrier-protein] synthase I: PXO_02883, PXO_03137; 3-oxoacyl-[acyl-carrier-protein] synthase II: PXO_02711.
Step 22: 3-Oxotetradecanoyl-[acp] => (3R)-3-Hydroxytetradecanoyl-[acyl-carrier protein]. (3R)-3-Hydroxytetradecanoyl-[acyl-carrier protein] + NADP+ <=> 3-Oxotetradecanoyl-[acp] + NADPH + H+ (R04566, EC 1.1.1.100). Catalysed by 3-oxoacyl-[acyl-carrier protein] reductase: fabG, PXO_02878, PXO_03629.
Step 23: (3R)-3-Hydroxytetradecanoyl-[acyl-carrier protein] => trans-Tetradec-2-enoyl-[acp]. (3R)-3-Hydroxytetradecanoyl-[acyl-carrier protein] <=> trans-Tetradec-2-enoyl-[acp] + H2O (R04568, EC 4.2.1.59). Catalysed by 3-hydroxyacyl-[acyl-carrier protein] dehydratase / trans-2-decenoyl-[acyl-carrier protein] isomerase: fabA; 3-hydroxyacyl-[acyl-carrier-protein] dehydratase: fabZ.
Step 24: trans-Tetradec-2-enoyl-[acp] => Tetradecanoyl-[acp]. Tetradecanoyl-[acp] + NAD+ <=> trans-Tetradec-2-enoyl-[acp] + NADH + H+ (R04966, EC 1.3.1.9). Catalysed by enoyl-[acyl-carrier protein] reductase / trans-2-enoyl-CoA reductase (NAD+): PXO_03458.
Step 25: Tetradecanoyl-[acp] + Malonyl-[acyl-carrier protein] => 3-Oxohexadecanoyl-[acp]. Tetradecanoyl-[acp] + Malonyl-[acyl-carrier protein] <=> 3-Oxohexadecanoyl-[acp] + CO2 + Acyl-carrier protein (R04968, EC 2.3.1.179, 2.3.1.41). Catalysed by 3-oxoacyl-[acyl-carrier-protein] synthase I: PXO_02883, PXO_03137; 3-oxoacyl-[acyl-carrier-protein] synthase II: PXO_02711.
Step 26: 3-Oxohexadecanoyl-[acp] => (3R)-3-Hydroxypalmitoyl-[acyl-carrier protein]. (3R)-3-Hydroxypalmitoyl-[acyl-carrier protein] + NADP+ <=> 3-Oxohexadecanoyl-[acp] + NADPH + H+ (R04543, EC 1.1.1.100). Catalysed by 3-oxoacyl-[acyl-carrier protein] reductase: fabG, PXO_02878, PXO_03629.
Step 27: (3R)-3-Hydroxypalmitoyl-[acyl-carrier protein] => trans-Hexadec-2-enoyl-[acp]. (3R)-3-Hydroxypalmitoyl-[acyl-carrier protein] <=> trans-Hexadec-2-enoyl-[acp] + H2O (R04544, EC 4.2.1.59). Catalysed by 3-hydroxyacyl-[acyl-carrier protein] dehydratase / trans-2-decenoyl-[acyl-carrier protein] isomerase: fabA; 3-hydroxyacyl-[acyl-carrier-protein] dehydratase: fabZ.
Step 28: trans-Hexadec-2-enoyl-[acp] => Hexadecanoyl-[acp]. Hexadecanoyl-[acp] + NAD+ <=> trans-Hexadec-2-enoyl-[acp] + NADH + H+ (R04969, EC 1.3.1.9). Catalysed by enoyl-[acyl-carrier protein] reductase / trans-2-enoyl-CoA reductase (NAD+): PXO_03458.

## Reaction sequence 2
Step 1: Palmitoyl-CoA => trans-Hexadec-2-enoyl-CoA. Palmitoyl-CoA + FAD <=> trans-Hexadec-2-enoyl-CoA + FADH2 (R01279, EC 1.3.99.-). Catalysed by acyl-CoA dehydrogenase: PXO_01663.
Step 2: trans-Hexadec-2-enoyl-CoA <=> (S)-3-Hydroxyhexadecanoyl-CoA. (S)-3-Hydroxyhexadecanoyl-CoA <=> trans-Hexadec-2-enoyl-CoA + H2O (R04738, EC 4.2.1.17). Catalysed by 3-hydroxyacyl-CoA dehydrogenase / enoyl-CoA hydratase / 3-hydroxybutyryl-CoA epimerase: PXO_01709.
Step 3: (S)-3-Hydroxyhexadecanoyl-CoA <=> 3-Oxopalmitoyl-CoA. (S)-3-Hydroxyhexadecanoyl-CoA + NAD+ <=> 3-Oxopalmitoyl-CoA + NADH + H+ (R04737, EC 1.1.1.35). Catalysed by 3-hydroxyacyl-CoA dehydrogenase / enoyl-CoA hydratase / 3-hydroxybutyryl-CoA epimerase: PXO_01709; 3-hydroxyacyl-CoA dehydrogenase: PXO_01050, PXO_06116.
Step 4: 3-Oxopalmitoyl-CoA <=> Tetradecanoyl-CoA + Acetyl-CoA. Tetradecanoyl-CoA + Acetyl-CoA <=> CoA + 3-Oxopalmitoyl-CoA (R03991, EC 2.3.1.16). Catalysed by acetyl-CoA acyltransferase: PXO_01049, PXO_06117.
Step 5: Tetradecanoyl-CoA => trans-Tetradec-2-enoyl-CoA. Tetradecanoyl-CoA + FAD <=> trans-Tetradec-2-enoyl-CoA + FADH2 (R03990, EC 1.3.99.-). Catalysed by acyl-CoA dehydrogenase: PXO_01663.
Step 6: trans-Tetradec-2-enoyl-CoA <=> (S)-3-Hydroxytetradecanoyl-CoA. (S)-3-Hydroxytetradecanoyl-CoA <=> trans-Tetradec-2-enoyl-CoA + H2O (R04740, EC 4.2.1.17). Catalysed by 3-hydroxyacyl-CoA dehydrogenase / enoyl-CoA hydratase / 3-hydroxybutyryl-CoA epimerase: PXO_01709.
Step 7: (S)-3-Hydroxytetradecanoyl-CoA <=> 3-Oxotetradecanoyl-CoA. (S)-3-Hydroxytetradecanoyl-CoA + NAD+ <=> 3-Oxotetradecanoyl-CoA + NADH (R04739, EC 1.1.1.35). Catalysed by 3-hydroxyacyl-CoA dehydrogenase / enoyl-CoA hydratase / 3-hydroxybutyryl-CoA epimerase: PXO_01709; 3-hydroxyacyl-CoA dehydrogenase: PXO_01050, PXO_06116.
Step 8: 3-Oxotetradecanoyl-CoA <=> Lauroyl-CoA + Acetyl-CoA. Lauroyl-CoA + Acetyl-CoA <=> CoA + 3-Oxotetradecanoyl-CoA (R03858, EC 2.3.1.16). Catalysed by acetyl-CoA acyltransferase: PXO_01049, PXO_06117.
Step 9: Lauroyl-CoA => 2-trans-Dodecenoyl-CoA. Lauroyl-CoA + FAD <=> 2-trans-Dodecenoyl-CoA + FADH2 (R03857, EC 1.3.99.-). Catalysed by acyl-CoA dehydrogenase: PXO_01663.
Step 10: 2-trans-Dodecenoyl-CoA <=> (S)-3-Hydroxydodecanoyl-CoA. (S)-3-Hydroxydodecanoyl-CoA <=> 2-trans-Dodecenoyl-CoA + H2O (R04170, EC 4.2.1.17). Catalysed by 3-hydroxyacyl-CoA dehydrogenase / enoyl-CoA hydratase / 3-hydroxybutyryl-CoA epimerase: PXO_01709.
Step 11: (S)-3-Hydroxydodecanoyl-CoA <=> 3-Oxododecanoyl-CoA. (S)-3-Hydroxydodecanoyl-CoA + NAD+ <=> 3-Oxododecanoyl-CoA + NADH + H+ (R04741, EC 1.1.1.35). Catalysed by 3-hydroxyacyl-CoA dehydrogenase / enoyl-CoA hydratase / 3-hydroxybutyryl-CoA epimerase: PXO_01709; 3-hydroxyacyl-CoA dehydrogenase: PXO_01050, PXO_06116.
Step 12: 3-Oxododecanoyl-CoA <=> Decanoyl-CoA + Acetyl-CoA. Decanoyl-CoA + Acetyl-CoA <=> CoA + 3-Oxododecanoyl-CoA (R04742, EC 2.3.1.16). Catalysed by acetyl-CoA acyltransferase: PXO_01049, PXO_06117.
Step 13: Decanoyl-CoA => trans-Dec-2-enoyl-CoA. Decanoyl-CoA + FAD <=> trans-Dec-2-enoyl-CoA + FADH2 (R04754, EC 1.3.99.-). Catalysed by acyl-CoA dehydrogenase: PXO_01663.
Step 14: trans-Dec-2-enoyl-CoA <=> (S)-Hydroxydecanoyl-CoA. (S)-Hydroxydecanoyl-CoA <=> trans-Dec-2-enoyl-CoA + H2O (R04744, EC 4.2.1.17). Catalysed by 3-hydroxyacyl-CoA dehydrogenase / enoyl-CoA hydratase / 3-hydroxybutyryl-CoA epimerase: PXO_01709.
Step 15: (S)-Hydroxydecanoyl-CoA <=> 3-Oxodecanoyl-CoA. (S)-Hydroxydecanoyl-CoA + NAD+ <=> 3-Oxodecanoyl-CoA + NADH + H+ (R04743, EC 1.1.1.35). Catalysed by 3-hydroxyacyl-CoA dehydrogenase: PXO_01050, PXO_06116.
Step 16: 3-Oxodecanoyl-CoA <=> Octanoyl-CoA + Acetyl-CoA. Octanoyl-CoA + Acetyl-CoA <=> CoA + 3-Oxodecanoyl-CoA (R03778, EC 2.3.1.16). Catalysed by acetyl-CoA acyltransferase: PXO_01049, PXO_06117.
Step 17: Octanoyl-CoA => trans-Oct-2-enoyl-CoA. Octanoyl-CoA + FAD <=> trans-Oct-2-enoyl-CoA + FADH2 (R03777, EC 1.3.99.-). Catalysed by acyl-CoA dehydrogenase: PXO_01663.
Step 18: trans-Oct-2-enoyl-CoA <=> (S)-3-Hydroxyoctanoyl-CoA. (S)-3-Hydroxyoctanoyl-CoA <=> trans-Oct-2-enoyl-CoA + H2O (R04746, EC 4.2.1.17). Catalysed by 3-hydroxyacyl-CoA dehydrogenase / enoyl-CoA hydratase / 3-hydroxybutyryl-CoA epimerase: PXO_01709.
Step 19: (S)-3-Hydroxyoctanoyl-CoA <=> 3-Oxooctanoyl-CoA. (S)-3-Hydroxyoctanoyl-CoA + NAD+ <=> 3-Oxooctanoyl-CoA + NADH + H+ (R04745, EC 1.1.1.35). Catalysed by 3-hydroxyacyl-CoA dehydrogenase / enoyl-CoA hydratase / 3-hydroxybutyryl-CoA epimerase: PXO_01709; 3-hydroxyacyl-CoA dehydrogenase: PXO_01050, PXO_06116.
Step 20: 3-Oxooctanoyl-CoA <=> Hexanoyl-CoA + Acetyl-CoA. Hexanoyl-CoA + Acetyl-CoA <=> CoA + 3-Oxooctanoyl-CoA (R04747, EC 2.3.1.16). Catalysed by acetyl-CoA acyltransferase: PXO_01049, PXO_06117.
Step 21: Hexanoyl-CoA => trans-Hex-2-enoyl-CoA. Hexanoyl-CoA + FAD <=> trans-Hex-2-enoyl-CoA + FADH2 (R04751, EC 1.3.99.-). Catalysed by acyl-CoA dehydrogenase: PXO_01663.
Step 22: trans-Hex-2-enoyl-CoA <=> (S)-Hydroxyhexanoyl-CoA. (S)-Hydroxyhexanoyl-CoA <=> trans-Hex-2-enoyl-CoA + H2O (R04749, EC 4.2.1.17). Catalysed by 3-hydroxyacyl-CoA dehydrogenase / enoyl-CoA hydratase / 3-hydroxybutyryl-CoA epimerase: PXO_01709.
Step 23: (S)-Hydroxyhexanoyl-CoA <=> 3-Oxohexanoyl-CoA. (S)-Hydroxyhexanoyl-CoA + NAD+ <=> 3-Oxohexanoyl-CoA + NADH + H+ (R04748, EC 1.1.1.35). Catalysed by 3-hydroxyacyl-CoA dehydrogenase / enoyl-CoA hydratase / 3-hydroxybutyryl-CoA epimerase: PXO_01709; 3-hydroxyacyl-CoA dehydrogenase: PXO_01050, PXO_06116.
Step 24: 3-Oxohexanoyl-CoA <=> Butanoyl-CoA + Acetyl-CoA. Acetyl-CoA + Butanoyl-CoA <=> CoA + 3-Oxohexanoyl-CoA (R01177, EC 2.3.1.16, 2.3.1.9). Catalysed by acetyl-CoA C-acetyltransferase: PXO_01744, PXO_04228; acetyl-CoA acyltransferase: PXO_01049, PXO_06117.
Step 25: Butanoyl-CoA <=> Crotonoyl-CoA. Butanoyl-CoA + FAD <=> FADH2 + Crotonoyl-CoA (R01175, EC 1.3.99.-). Catalysed by acyl-CoA dehydrogenase: PXO_01663.
Step 26: Crotonoyl-CoA <=> (S)-3-Hydroxybutanoyl-CoA. (S)-3-Hydroxybutanoyl-CoA <=> Crotonoyl-CoA + H2O (R03026, EC 4.2.1.17). Catalysed by 3-hydroxyacyl-CoA dehydrogenase / enoyl-CoA hydratase / 3-hydroxybutyryl-CoA epimerase: PXO_01709.
Step 27: (S)-3-Hydroxybutanoyl-CoA <=> Acetoacetyl-CoA. (S)-3-Hydroxybutanoyl-CoA + NAD+ <=> Acetoacetyl-CoA + NADH + H+ (R01975, EC 1.1.1.35). Catalysed by 3-hydroxyacyl-CoA dehydrogenase / enoyl-CoA hydratase / 3-hydroxybutyryl-CoA epimerase: PXO_01709; 3-hydroxyacyl-CoA dehydrogenase: PXO_01050, PXO_06116.
Step 28: Acetoacetyl-CoA <=> Acetyl-CoA. 2 Acetyl-CoA <=> CoA + Acetoacetyl-CoA (R00238, EC 2.3.1.16, 2.3.1.9). Catalysed by acetyl-CoA C-acetyltransferase: PXO_01744, PXO_04228; acetyl-CoA acyltransferase: PXO_01049, PXO_06117.

## Reaction sequence 3 (genes listed for only part of it)
Step 1: Acetyl-CoA => Malonyl-CoA. ATP + Acetyl-CoA + HCO3- <=> ADP + Orthophosphate + Malonyl-CoA (R00742, EC 6.4.1.2). Catalysed by acetyl-CoA carboxylase, biotin carboxylase subunit: accC (PXO_03004); acetyl-CoA carboxylase carboxyl transferase subunit alpha: accA (PXO_01820); acetyl-CoA carboxylase carboxyl transferase subunit beta: accD (PXO_01273); acetyl-CoA carboxylase biotin carboxyl carrier protein: accB (PXO_03006).
Step 2: Malonyl-CoA => Malonyl-[acyl-carrier protein]. Malonyl-CoA + Acyl-carrier protein <=> CoA + Malonyl-[acyl-carrier protein] (R01626, EC 2.3.1.39). Catalysed by [acyl-carrier-protein] S-malonyltransferase: fabD (PXO_02708).
Step 3: From the substrate of step 1: Acetyl-CoA => Acetyl-[acyl-carrier protein]. Reaction R01624. No gene is listed for this step.
Step 4: Acetyl-[acyl-carrier protein] + Malonyl-[acyl-carrier protein] => Acetoacetyl-[acp]. Reaction R04355 (PXO_02883, PXO_03137, PXO_02711), as in step 1 of reaction sequence 1.
  Alternative to steps 3-4: Acetyl-CoA + Malonyl-[acyl-carrier protein] => Acetoacetyl-[acp]. Acetyl-CoA + Malonyl-[acyl-carrier protein] <=> Acetoacetyl-[acp] + CoA + CO2 (R10707, EC 2.3.1.180). Catalysed by 3-oxoacyl-[acyl-carrier-protein] synthase III: PXO_00990, PXO_02706, PXO_06176.

## Further reactions
  Hexadecanoic acid => Palmitoyl-CoA. ATP + Hexadecanoic acid + CoA <=> AMP + Palmitoyl-CoA + Diphosphate (R01280, EC 6.2.1.3). Catalysed by long-chain-fatty-acid---CoA ligase: rpfB (PXO_00067), PXO_02331.
  Hexadecanoyl-[acp] => 3-Oxostearoyl-[acp]. Hexadecanoyl-[acp] + Malonyl-[acyl-carrier protein] <=> 3-Oxostearoyl-[acp] + Acyl-carrier protein + CO2 (R07762, EC 2.3.1.179, 2.3.1.41). Catalysed by 3-oxoacyl-[acyl-carrier-protein] synthase I: PXO_02883, PXO_03137; 3-oxoacyl-[acyl-carrier-protein] synthase II: PXO_02711.
  3-Oxostearoyl-[acp] => (3R)-3-Hydroxyoctadecanoyl-[acyl-carrier protein]. 3-Oxostearoyl-[acp] + NADPH + H+ <=> (3R)-3-Hydroxyoctadecanoyl-[acyl-carrier protein] + NADP+ (R07763, EC 1.1.1.100). Catalysed by 3-oxoacyl-[acyl-carrier protein] reductase: fabG, PXO_02878, PXO_03629.
  (3R)-3-Hydroxyoctadecanoyl-[acyl-carrier protein] => (2E)-Octadecenoyl-[acp]. (3R)-3-Hydroxyoctadecanoyl-[acyl-carrier protein] <=> (2E)-Octadecenoyl-[acp] + H2O (R07764, EC 2.3.1.-, 4.2.1.-). Catalysed by 3-hydroxyacyl-[acyl-carrier-protein] dehydratase: fabZ.
  Links Stearoyl-CoA and Oleoyl-CoA. Stearoyl-CoA + 2 Ferrocytochrome b5 + Oxygen + 2 H+ <=> Oleoyl-CoA + 2 Ferricytochrome b5 + 2 H2O (R02222, EC 1.14.19.1). Catalysed by stearoyl-CoA desaturase (Delta-9 desaturase): PXO_01780, PXO_03593.
  Links Stearoyl-CoA and Oleoyl-CoA. Stearoyl-CoA + NADPH + H+ + Oxygen <=> Oleoyl-CoA + NADP+ + 2 H2O (R12048, EC 1.14.19.-). Catalysed by NADPH-dependent stearoyl-CoA 9-desaturase: desA3 (PXO_03878); stearoyl-CoA 9-desaturase NADPH oxidoreductase: PXO_03879.

This pathway is Fatty acid metabolism - Xanthomonas oryzae pv. oryzae PXO99A.
KEGG pathway xop01212
Class: Pathway map

## Modules complete in this genome
  beta-Oxidation, acyl-CoA synthesis (M00086)
  Fatty acid biosynthesis, initiation (M00082)
  Fatty acid biosynthesis, elongation (M00083)
  beta-Oxidation (M00087)
